# Oxidative phosphorylation - Escherichia coli K-12 DH10B
KEGG pathway ecd00190
Organism: Escherichia coli K-12 DH10B (Prokaryotes > Bacteria > Enterobacteria > Escherichia)
The steps and any description are KEGG's general ones. This genome's genes are matched to them by orthology.
Class: Metabolism > Energy metabolism

## Reactions
Succinate + Quinone => Fumarate + Hydroquinone. Quinone + Succinate <=> Hydroquinone + Fumarate (R02164, EC 1.3.5.1). Catalysed by succinate dehydrogenase flavoprotein subunit: sdhA (ECDH10B_0790); succinate dehydrogenase iron-sulfur subunit: sdhB (ECDH10B_0791); succinate dehydrogenase cytochrome b subunit: sdhC (ECDH10B_0788); succinate dehydrogenase membrane anchor subunit: sdhD (ECDH10B_0789); succinate dehydrogenase flavoprotein subunit: frdA (ECDH10B_4349); succinate dehydrogenase subunit C: frdC (ECDH10B_4347); succinate dehydrogenase subunit D: frdD (ECDH10B_4346).
Ubiquinone + NADH + H+ => Ubiquinol + NAD+. Ubiquinone + NADH + H+ + 4 H+ <=> Ubiquinol + NAD+ + 4 H+ (R11945, EC 7.1.1.2). Catalysed by NADH-quinone oxidoreductase subunit A: nuoA (ECDH10B_2450); NADH-quinone oxidoreductase subunit B: nuoB (ECDH10B_2449); NADH-quinone oxidoreductase subunit E: nuoE (ECDH10B_2447); NADH-quinone oxidoreductase subunit F: nuoF (ECDH10B_2446); NADH-quinone oxidoreductase subunit G: nuoG (ECDH10B_2445); NADH-quinone oxidoreductase subunit H: nuoH (ECDH10B_2444); NADH-quinone oxidoreductase subunit I: nuoI (ECDH10B_2443); NADH-quinone oxidoreductase subunit J: nuoJ (ECDH10B_2442); NADH-quinone oxidoreductase subunit K: nuoK (ECDH10B_2441); NADH-quinone oxidoreductase subunit L: nuoL (ECDH10B_2440); NADH-quinone oxidoreductase subunit M: nuoM (ECDH10B_2439); NADH-quinone oxidoreductase subunit N: nuoN (ECDH10B_2438); NADH-quinone oxidoreductase subunit C/D: nuoC (ECDH10B_2448).

## Other genes on the map
ndh (ECDH10B_1181): respiratory NADH dehydrogenase 2/cupric reductase [K03885; EC 1.6.5.9]
cyoE (ECDH10B_0384): protoheme IX farnesyltransferase [K02257; EC 2.5.1.141]
cyoD (ECDH10B_0385): cytochrome o ubiquinol oxidase subunit IV [K02300]
cyoC (ECDH10B_0386): cytochrome o ubiquinol oxidase subunit III [K02299]
cyoB (ECDH10B_0387): cytochrome o ubiquinol oxidase subunit I [K02298; EC 7.1.1.3]
cyoA (ECDH10B_0388): cytochrome o ubiquinol oxidase subunit II [K02297; EC 7.1.1.3]
cydA (ECDH10B_0799): cytochrome d terminal oxidase, subunit I [K00425; EC 7.1.1.7]
appC (ECDH10B_1048): cytochrome bd-II oxidase, subunit I [K00425; EC 7.1.1.7]
cydB (ECDH10B_0800): cytochrome d terminal oxidase, subunit II [K00426; EC 7.1.1.7]
appB (ECDH10B_1049): cytochrome bd-II oxidase, subunit II [K00426; EC 7.1.1.7]
ybgT (ECDH10B_0801): conserved protein [K00424; EC 7.1.1.7]
atpA (ECDH10B_3921): F1 sector of membrane-bound ATP synthase, alpha subunit [K02111; EC 7.1.2.2, 7.2.2.1]
atpD (ECDH10B_3919): F1 sector of membrane-bound ATP synthase, beta subunit [K02112; EC 7.1.2.2, 7.2.2.1]
atpG (ECDH10B_3920): F1 sector of membrane-bound ATP synthase, gamma subunit [K02115]
atpH (ECDH10B_3922): F1 sector of membrane-bound ATP synthase, delta subunit [K02113]
atpC (ECDH10B_3918): F1 sector of membrane-bound ATP synthase, epsilon subunit [K02114]
atpB (ECDH10B_3925): F0 sector of membrane-bound ATP synthase, subunit a [K02108]
atpF (ECDH10B_3923): F0 sector of membrane-bound ATP synthase, subunit b [K02109]
atpE (ECDH10B_3924): F0 sector of membrane-bound ATP synthase, subunit c [K02110]
ppa (ECDH10B_4421): inorganic pyrophosphatase [K01507; EC 3.6.1.1]
ppk (ECDH10B_2667): polyphosphate kinase, component of RNA degradosome [K00937; EC 2.7.4.1]

## Modules complete in this genome
Cytochrome bd ubiquinol oxidase (M00153)
NADH:quinone oxidoreductase, prokaryotes (M00144)
Succinate dehydrogenase, prokaryotes (M00149)
Cytochrome o ubiquinol oxidase (M00417)
F-type ATPase, prokaryotes and chloroplasts (M00157)
